Organism: Escherichia coli (strain B / BL21-DE3)
Category: Metabolite Pathway / Metabolic
Propagated by homology from SMP0641531

## Summary
Phospholipids are membrane components in E. coli. The major phospholipids of E. coli are phosphatidylethanolamine, phosphatidylglycerol, and cardiolipin. All phospholipids contain sn-glycerol-3-phosphate esterified with fatty acids at the sn-1 and sn-2 positions. The reaction starts from a glycerone phosphate (dihydroxyacetone phosphate) produced in glycolysis. The glycerone phosphate is transformed into an sn-glycerol 3-phosphate (glycerol 3 phosphate) by NADPH-driven glycerol-3-phosphate dehydrogenase. sn-Glycerol 3-phosphate is transformed to a 1-acyl-sn-glycerol 3-phosphate (lysophosphatidic acid). This can be achieved by an sn-glycerol-3-phosphate acyltransferase that interacts either with a long-chain acyl-CoA or with an acyl-[acp]. The 1-acyl-sn-glycerol 3-phosphate is transformed into a 1,2-diacyl-sn-glycerol 3-phosphate (phosphatidic acid) through a 1-acylglycerol-3-phosphate O-acyltransferase. This compound is then converted into a CPD-diacylglycerol through a CTP phosphatidate cytididyltransferase. CPD-diacylglycerol can be transformed either into an L-1-phosphatidylserine or an L-1-phosphatidylglycerol-phosphate through a phosphatidylserine synthase or a phosphatidylglycerophosphate synthase, respectively. The L-1-phosphatidylserine transforms into L-1-phosphatidylethanolamine through a phosphatidylserine decarboxylase. On the other hand, L-1-phosphatidylglycerol-phosphate gets transformed into an L-1-phosphatidyl-glycerol through a phosphatidylglycerophosphatase. These 2 products combine to produce a cardiolipin and an ethanolamine. The L-1 phosphatidyl-glycerol can also interact with cardiolipin synthase resulting in a glycerol and a cardiolipin.

Pathway: Cardiolipin Biosynthesis CL(19:0/16:1(9Z)/19:0/16:1(9Z)) (SMP0671411)